Pyruvate metabolism in Streptococcus pneumoniae GA17328
Subsystem of AGORA2 Streptococcus pneumoniae GA17328, a genome-scale metabolic model of Streptococcus pneumoniae GA17328, version 2.01. It holds 15 reactions and 17 genes.

1. acetaldehyde dehydrogenase (acetylating) (ACALD), EC 1.2.1.10
   Acetaldehyde + Coenzyme A + Nicotinamide adenine dinucleotide <=> Acetyl-CoA + proton + Nicotinamide adenine dinucleotide - reduced  (cytosol)

2. Acetyl-CoA:carbon-dioxide ligase (ADP-forming) (ACCOACL), EC 6.4.1.2
   Acetyl-CoA + Carboxybiotin-carboxyl-carrier protein => Holocarboxylase (biotin covalent bound to Lys residue of apoC) + Malonyl-CoA  (cytosol)
   Genes: SPAR49_RS06085 and SPAR49_RS06090

3. phosphotransacetylase (PTAr), EC 2.3.1.8
   Acetyl-CoA + hydrogenphosphate <=> Acetyl phosphate + Coenzyme A  (cytosol)
   Genes: SPAR49_RS09235

4. acetate kinase (ACKr), EC 2.7.2.1
   Acetate + ATP <=> Acetyl phosphate + ADP  (cytosol)
   Genes: SPAR49_RS13665

5. alcohol dehydrogenase (glycerol) (ALCD19), EC 1.1.1.1
   D-Glyceraldehyde + proton + Nicotinamide adenine dinucleotide - reduced <=> Glycerol + Nicotinamide adenine dinucleotide  (cytosol)
   Genes: SPAR49_RS12610 or SPAR49_RS05450

6. Lactaldehyde Dehydrogenase (LCADi), EC 1.2.1.22
   Water + (S)-lactaldehyde + Nicotinamide adenine dinucleotide => 2 proton + L-lactate + Nicotinamide adenine dinucleotide - reduced  (cytosol)
   Genes: SPAR49_RS14415

7. L-Lactate dehydrogenase, irreversible (L_LACD)
   2 Ferricytochrome c + L-lactate => 2 Ferrocytochrome C + 2 proton + Pyruvate  (cytosol)
   Genes: SPAR49_RS09695

8. pyruvate formate lyase (PFL), EC 2.3.1.54
   Coenzyme A + Pyruvate => Acetyl-CoA + Formate  (cytosol)
   Genes: (SPAR49_RS06245 or SPAR49_RS05290) or (SPAR49_RS05260 or SPAR49_RS13295)

9. pyruvate oxidase (PYROX), EC 1.2.3.3
   proton + O2 + hydrogenphosphate + Pyruvate => Acetyl phosphate + Carbon dioxide + Hydrogen peroxide  (cytosol)
   Genes: SPAR49_RS07400

10. L-Lactate dehydrogenase (ubiquinone) (L_LACD2), EC 1.1.2.3
   L-lactate + Ubiquinone-8 => Pyruvate + Ubiquinol-8  (cytosol)
   Genes: SPAR49_RS09695

11. L-Lactate dehydrogenase (menaquinone) (L_LACD3), EC 1.1.2.3
   L-lactate + Menaquinone 8 => Menaquinol 8 + Pyruvate  (cytosol)
   Genes: SPAR49_RS09695

12. phosphoenolpyruvate carboxylase, reversible (PPCr), EC 4.1.1.31
   proton + Oxaloacetate + hydrogenphosphate <=> Carbon dioxide + Water + Phosphoenolpyruvate  (cytosol)
   Genes: SPAR49_RS09075

13. Dihydroxyacetone phosphotransferase (DHAPT), EC 2.7.1.121
   glycerone + Phosphoenolpyruvate => Dihydroxyacetone phosphate + Pyruvate  (cytosol)
   Genes: SPAR49_RS09510 or SPAR49_RS09510

14. Hydroxyacylglutathione Hydrolase (GLYOX), EC 3.1.2.6
   Water + (R)-S-lactoylglutathionate(1-) => Reduced glutathione + proton + D-lactate  (cytosol)
   Genes: SPAR49_RS11665

15. Lactoylglutathione Lyase (LGTHL), EC 4.4.1.5
   Reduced glutathione + methylglyoxal => (R)-S-lactoylglutathionate(1-)  (cytosol)
   Genes: SPAR49_RS08570